Inositol phosphate metabolism in Enterococcus faecium
Subsystem of 1352.8996 (emmamglass/PATHGENN), a genome-scale metabolic model of Enterococcus faecium. It holds 8 reactions and 13 genes.
The model file names no subsystems; reactions are grouped by the subsystem or pathway that their identifiers have in BiGG, VMH, KEGG or MetaCyc, so a group may be only a fragment of its pathway.
Identifiers like paen:P40081_11740 are KEGG genes, often of other species, which seem to stand in for this genome's matching genes.

1. D-Chiro-Inositol:Nad+ Oxidoreductase (rxn16798_c), EC 1.1.1.18, 1.1.1.369
   (+)-chiro-inositol + NAD <-> (2R,3R,4S,5S,6R)-2,3,4,5,6-pentahydroxycyclohexanone + NADH + H+  (cytosol)
   Genes: paen:P40081_11740 or lgn:ABM34_10290 or efau:EFAU085_02854 or efau:EFAU085_02855

2. scyllo-inositol:NADP+ oxidoreductase (rxn16801_c), EC 1.1.1.-, 1.1.1.371
   scyllo-Inositol + NADP <-> NADPH + H+ + 2-Inosose  (cytosol)
   Genes: colw:A3Q33_12255 or aui:APT62_00830 or afla:FHG64_05060 or liv:LIV_1702

3. 2,4,6/3,5-Pentahydroxycyclohexanone hydro-lyase (rxn02007_c), EC 4.2.1.44
   2-Inosose -> DKDI + H2O  (cytosol)
   Genes: efau:EFAU085_02853

4. ATP:5-dehydro-2-deoxy-D-gluconate 6-phosphotransferase (rxn03023_c), EC 2.7.1.92
   5-Dehydro-2-deoxy-D-gluconate + ATP <-> DKHP + ADP + H+  (cytosol)
   Genes: efau:EFAU085_02861

5. 3D-(3,5/4)-Trihydroxycyclohexane-1,2-Dione Acylhydrolase (Decyclizing) (rxn12147_c), EC 3.7.1.-, 3.7.1.22
   5-Deoxy glucuronic acid + H+ -> H2O + DKDI  (cytosol)
   Genes: efau:EFAU085_02860

6. 1D-myo-Inositol 1-phosphate phosphohydrolase (rxn30897_c), EC 3.1.3.25
   Inositol 1-phosphate + H2O -> Phosphate + L-Inositol  (cytosol)
   Genes: efc:EFAU004_01089

7. 1D-myo-Inositol 4-phosphate phosphohydrolase (rxn28169_c), EC 3.1.3.25
   Inositol 4-phosphate + H2O -> Phosphate + L-Inositol  (cytosol)
   Genes: efc:EFAU004_01089

8. 5-Deoxy-Glucuranate Isomerase (rxn12146_c), EC 5.3.1.-
   5-Deoxy glucuronic acid <-> DKH  (cytosol)
   Genes: efau:EFAU085_02859

Genes: paen:P40081_11740, lgn:ABM34_10290, efau:EFAU085_02854, efau:EFAU085_02855, colw:A3Q33_12255, aui:APT62_00830, afla:FHG64_05060, liv:LIV_1702, efau:EFAU085_02853, efau:EFAU085_02861, efau:EFAU085_02860, efc:EFAU004_01089, efau:EFAU085_02859